MDMAMB_231 (SysBioChalmers/EnzymeConstrained_humanModels): Cholesterol biosynthesis 3 (Kandustch-Russell pathway)
Organism: Homo sapiens
16 reactions and 9 genes.

reaction | equation | compartment | EC | gene rule | PMID
HMR_1535 | H+ + lanosterol + NADPH => 24,25-dihydrolanosterol + NADP+ | cytosol | 1.3.1.72 | DHCR24 | -
HMR_1536: Sterol 14Alpha-Demethylase | 24,25-dihydrolanosterol + H+ + NADPH + O2 => 4,4-dimethyl-14alpha-hydroxymethyl-5alpha-cholesta-8-en-3beta-ol + H2O + NADP+ | cytosol | 1.14.13.70 | CYP51A1 | -
HMR_1538: Sterol 14Alpha-Demethylase | 4,4-dimethyl-14alpha-hydroxymethyl-5alpha-cholesta-8-en-3beta-ol + H+ + NADPH + O2 => 4,4-dimethyl-14alpha-formyl-5alpha-cholesta-8-en-3beta-ol + 2 H2O + NADP+ | cytosol | 1.14.13.70 | CYP51A1 | -
HMR_1539: Sterol 14Alpha-Demethylase | 4,4-dimethyl-14alpha-formyl-5alpha-cholesta-8-en-3beta-ol + NADPH + O2 => 4,4-dimethyl-5alpha-cholesta-8,14-dien-3-beta-ol + formate + H2O + NADP+ | cytosol | 1.14.13.70 | CYP51A1 | -
HMR_1540: Delta14-Sterol Reductase | 4,4-dimethyl-5alpha-cholesta-8,14-dien-3-beta-ol + H+ + NADPH => 4,4-dimethyl-5alpha-cholesta-8-en-3-beta-ol + NADP+ | cytosol | 1.3.1.70 | LBR or TM7SF2 | 11111101
HMR_1543: Methylsterol Monooxygenase | 4,4-dimethyl-5alpha-cholesta-8-en-3-beta-ol + H+ + NADPH + O2 => 4alpha-hydroxymethyl-4beta-methyl-5alpha-cholesta-8-en-3beta-ol + H2O + NADP+ | cytosol | 1.14.13.72 | MSMO1 or FAXDC2 | -
HMR_1544: Methylsterol Monooxygenase | 4alpha-hydroxymethyl-4beta-methyl-5alpha-cholesta-8-en-3beta-ol + H+ + NADPH + O2 => 4alpha-formyl-4beta-methyl-5alpha-cholesta-8-en-3beta-ol + 2 H2O + NADP+ | cytosol | 1.14.13.72 | MSMO1 or FAXDC2 | -
HMR_1545: Methylsterol Monooxygenase | 4alpha-formyl-4beta-methyl-5alpha-cholesta-8-en-3beta-ol + H+ + NADPH + O2 => 4alpha-carboxy-4beta-methyl-5alpha-cholesta-8-en-3beta-ol + H2O + NADP+ | cytosol | 1.14.13.72 | MSMO1 or FAXDC2 | -
HMR_1546: 3Beta-Hydroxysteroid-4Alpha-Carboxylate 3-Dehydrogenase (Decarboxylating) | 4alpha-carboxy-4beta-methyl-5alpha-cholesta-8-en-3beta-ol + NADP+ => 4alpha-methyl-5alpha-cholesta-8-en-3-one + CO2 + H+ + NADPH | cytosol | 1.1.1.170 | NSDHL | -
HMR_1547: 3Beta-Hydroxysteroid 3-Dehydrogenase | 4alpha-methyl-5alpha-cholesta-8-en-3-one + H+ + NADPH => 4alpha-methyl-cholesta-8-enol + NADP+ | cytosol | 1.1.1.270 | HSD17B7 | -
HMR_1548: Methylsterol Monooxygenase | 4alpha-methyl-cholesta-8-enol + H+ + NADPH + O2 => 4alpha-hydroxymethyl-5alpha-cholesta-8-en-3beta-ol + H2O + NADP+ | cytosol | 1.14.13.72 | MSMO1 or FAXDC2 | -
HMR_1549: Methylsterol Monooxygenase | 4alpha-hydroxymethyl-5alpha-cholesta-8-en-3beta-ol + H+ + NADPH + O2 => 4alpha-formyl-5alpha-cholesta-8-en-3beta-ol + 2 H2O + NADP+ | cytosol | 1.14.13.72 | MSMO1 or FAXDC2 | -
HMR_1550: Methylsterol Monooxygenase | 4alpha-formyl-5alpha-cholesta-8-en-3beta-ol + H+ + NADPH + O2 => 4alpha-carboxy-5alpha-cholesta-8-en-3beta-ol + H2O + NADP+ | cytosol | 1.14.13.72 | MSMO1 or FAXDC2 | -
HMR_1551: 3Beta-Hydroxysteroid-4Alpha-Carboxylate 3-Dehydrogenase (Decarboxylating) | 4alpha-carboxy-5alpha-cholesta-8-en-3beta-ol + NADP+ => 5alpha-cholesta-8-en-3-one + CO2 + H+ + NADPH | cytosol | 1.1.1.170 | NSDHL | -
HMR_1552: 3Beta-Hydroxysteroid 3-Dehydrogenase | 5alpha-cholesta-8-en-3-one + H+ + NADPH => cholestenol + NADP+ | cytosol | 1.1.1.270 | HSD17B7 | -
HMR_1553 | cholestenol => lathosterol | cytosol | 5.3.3.5 | EBP | 11111101, 12133002, 4475632, 5810070